One subsystem of Lactobacillus rhamnosus strain 308 (Tjmoutinho/Lactobacillus), a genome-scale metabolic model of Lacticaseibacillus rhamnosus: 3 reactions and 8 genes.
The model file names no subsystems; reactions are grouped by the subsystem or pathway that their identifiers have in BiGG, VMH, KEGG or MetaCyc, so a group may be only a fragment of its pathway.

1. ATP:D-fructose-6-phosphate 1-phosphotransferase, EC 2.7.1.11
   ATP + D-fructose-6-phosphate <-> ADP + H+ + D-fructose-1,6-bisphosphate  (cytosol)
   Genes: 47715__SBML_DOTXSBML_DOT__peg_._1092 or 47715__SBML_DOTXSBML_DOT__peg_._2189

2. D-Fructose-1,6-bisphosphate 1-phosphohydrolase, EC 3.1.3.11
   H2O + D-fructose-1,6-bisphosphate -> Phosphate + D-fructose-6-phosphate  (cytosol)
   Genes: 47715__SBML_DOTXSBML_DOT__peg_._3061 or 47715__SBML_DOTXSBML_DOT__peg_._2188

3. D-fructose-1,6-bisphosphate D-glyceraldehyde-3-phosphate-lyase (glycerone-phosphate-forming), EC 4.1.2.13
   D-fructose-1,6-bisphosphate <-> Glycerone-phosphate + Glyceraldehyde3-phosphate  (cytosol)
   Genes: 47715__SBML_DOTXSBML_DOT__peg_._2047 or 47715__SBML_DOTXSBML_DOT__peg_._2507 or 47715__SBML_DOTXSBML_DOT__peg_._410 or 47715__SBML_DOTXSBML_DOT__peg_._641

Genes: 47715__SBML_DOTXSBML_DOT__peg_._1092, 47715__SBML_DOTXSBML_DOT__peg_._2189, 47715__SBML_DOTXSBML_DOT__peg_._3061, 47715__SBML_DOTXSBML_DOT__peg_._2188, 47715__SBML_DOTXSBML_DOT__peg_._2047, 47715__SBML_DOTXSBML_DOT__peg_._2507, 47715__SBML_DOTXSBML_DOT__peg_._410, 47715__SBML_DOTXSBML_DOT__peg_._641

Subsystem: Methane metabolism